Citrate cycle (TCA cycle) in Allofournierella massiliensis
Subsystem of 1650663.0 (lanl/friendlyNets), a genome-scale metabolic model of Allofournierella massiliensis. It holds 7 reactions and 6 genes.
The model file names no subsystems; reactions are grouped by the subsystem or pathway that their identifiers have in BiGG, VMH, KEGG or MetaCyc, so a group may be only a fragment of its pathway.

reaction | equation | compartment | EC | gene rule | PMID
(S)-malate hydro-lyase (fumarate-forming) | L-Malate ⇌ H2O + Fumarate | cytosol | 4.2.1.2 | ACESYO_RS07105 [WP_058965207.1] or ACESYO_RS07100 [WP_058965208.1] | -
Isocitrate:NADP+ oxidoreductase (decarboxylating) | Isocitrate + NADP ⇌ NADPH + H+ + Oxalosuccinate | cytosol | 1.1.1.42 | WP_058962691.1 | -
oxalosuccinate carboxy-lyase (2-oxoglutarate-forming) | Oxalosuccinate + H+ → 2-Oxoglutarate + CO2 | cytosol | 1.1.1.42, 4.1.1.- | WP_058962691.1 | -
isocitrate hydro-lyase (cis-aconitate-forming) | Isocitrate ⇌ cis-Aconitate + H2O | cytosol | 4.2.1.3 | WP_058966506.1 | -
citrate hydro-lyase (cis-aconitate-forming) | Citrate ⇌ H2O + cis-Aconitate | cytosol | 4.2.1.3, 4.2.1.4 | WP_058966506.1 | -
acetyl-CoA:oxaloacetate C-acetyltransferase (thioester-hydrolysing) | H2O + Acetyl-CoA + Oxaloacetate → CoA + H+ + Citrate | cytosol | 2.3.3.1, 2.3.3.16, 2.3.3.3 | WP_058963908.1 or WP_058963148.1 | -
Succinate:CoA ligase (ADP-forming) | ATP + CoA + Succinate → ADP + Phosphate + Succinyl-CoA | cytosol | 6.2.1.5 | - | -

Genes: WP_058962691.1, ACESYO_RS07105, ACESYO_RS07100, WP_058966506.1, WP_058963908.1, WP_058963148.1